39491.0 (lanl/friendlyNets): Fructose and mannose metabolism
Organism: Agathobacter rectalis
3 reactions and 3 genes.
The model file names no subsystems; reactions are grouped by the subsystem or pathway that their identifiers have in BiGG, VMH, KEGG or MetaCyc, so a group may be only a fragment of its pathway.

- ATP + D-fructose-1-phosphate → ADP + H+ + D-fructose-1,6-bisphosphate in the cytosol. ATP:D-fructose-1-phosphate 6-phosphotransferase (EC 2.7.1.56), encoded by UTB42721.1.
- D-fructose-1-phosphate ⇌ D-Glyceraldehyde + Glycerone-phosphate in the cytosol. D-Fructose 1-phosphate D-glyceraldehyde-3-phosphate-lyase (EC 4.1.2.13), encoded by UTB42188.1.
- D-mannose-6-phosphate ⇌ D-Mannose1-phosphate in the cytosol. D-Mannose 6-phosphate 1,6-phosphomutase (EC 5.4.2.8), encoded by UTB43366.1.

Genes: UTB42721.1, UTB42188.1, UTB43366.1